One subsystem of Path2Models BMID000000141776, a genome-scale metabolic model of Erwinia billingiae (strain Eb661): 50 reactions and 76 genes.
The model assigns no subsystems; reactions are grouped by the KEGG pathway of their KEGG reaction, so a group may be only a fragment of its pathway. Arrows are two-way because the pipeline did not curate directions.

reaction | equation | compartment | EC | gene rule | PMID
ATP:L-aspartate 4-phosphotransferase | ATP + L-aspartate(1-) ⇌ 4-phosphonato-L-aspartic acid(2-) + ADP | intracellular | 2.7.2.4 | EBC_RS02210 [EbC_01650] or lysC [EbC_02970] or thrA [EbC_06600] or MetaCyc_GHYX_696_MONOMER or MetaCyc_GHYX_169_MONOMER or MetaCyc_GHYX_325_MONOMER | -
L-Aspartate-4-semialdehyde:NADP+ oxidoreductase (phosphorylating) | H(+) + 4-phosphonato-L-aspartic acid(2-) + NADPH ⇌ L-aspartate 4-semialdehyde + NADP(+) + phosphate | intracellular | 1.2.1.11 | asd [EbC_42240] or MetaCyc_GHYX_3181_MONOMER or MetaCyc_GHYX_4321_MONOMER | -
L-Homoserine:NAD+ oxidoreductase | H(+) + NADH(2-) + L-aspartate 4-semialdehyde ⇌ L-homoserine zwitterion + NAD(+) | intracellular | 1.1.1.3 | EBC_RS02210 [EbC_01650] or thrA [EbC_06600] | -
L-homoserine:NADP+ oxidoreductase | H(+) + L-aspartate 4-semialdehyde + NADPH ⇌ L-homoserine zwitterion + NADP(+) | intracellular | 1.1.1.3 | EBC_RS02210 [EbC_01650] or thrA [EbC_06600] or MetaCyc_GHYX_696_MONOMER | -
Acetyl-CoA:L-homoserine O-acetyltransferase | CoA + O-acetyl-L-homoserine zwitterion ⇌ acetyl-CoA(4-) + L-homoserine zwitterion | intracellular | 2.3.1.31 | EBC_RS10445 [EbC_17300] or MetaCyc_GHYX_1789_MONOMER | -
acetyl-CoA:L-serine O-acetyltransferase | CoA + O-acetyl-L-serine zwitterion ⇌ acetyl-CoA(4-) + L-serine | intracellular | 2.3.1.30 | cysE [EbC_00880] or MetaCyc_GHYX_92_MONOMER | -
L-Serine hydro-lyase | 2-aminoacrylic acid + H2O ⇌ L-serine | intracellular | 4.3.1.17 | EBC_RS14035 [EbC_24550] | -
L-serine hydro-lyase (adding homocysteine; L-cystathionine-forming) | H2O + L-cystathionine dizwitterion ⇌ homocysteine zwitterion + L-serine | intracellular | 4.2.1.22 | MetaCyc_GHYX_1061_MONOMER or MetaCyc_GHYX_3365_MONOMER | -
5-Methyltetrahydrofolate:L-homocysteine S-methyltransferase | L-methionine zwitterion + (6S)-5,6,7,8-tetrahydrofolate ⇌ homocysteine zwitterion + 5-methyltetrahydrofolate(2-) | intracellular | 2.1.1.13, 2.1.1.14 | metH [EbC_02880] or metE [EbC_02290] or EBC_RS06535 [EbC_09690] or EBC_RS15255 [EbC_27050] or mmuM [EbC_34360] or MetaCyc_GHYX_2771_MONOMER or MetaCyc_GHYX_316_MONOMER | -
L-cystathionine L-homocysteine-lyase (deaminating; pyruvate-forming) | H2O + L-cystathionine dizwitterion ⇌ homocysteine zwitterion + NH4(+) + pyruvate | intracellular | 4.4.1.8 | EBC_RS11665 [EbC_19690] or EBC_RS14360 [EbC_25230] or metC [EbC_38250] or MetaCyc_GHYX_2031_MONOMER or MetaCyc_GHYX_3914_MONOMER | -
5-Methyltetrahydropteroyltri-L-glutamate:L-homocysteine S-methyltransferase | homocysteine zwitterion + 5-methyltetrahydropteroyltri-L-glutamate(4-) ⇌ tetrahydropteroyltri-L-glutamate(4-) + L-methionine zwitterion | intracellular | 2.1.1.14 | metE [EbC_02290] or EBC_RS06535 [EbC_09690] or EBC_RS15255 [EbC_27050] or metH [EbC_02880] or mmuM [EbC_34360] or MetaCyc_GHYX_1012_MONOMER or MetaCyc_GHYX_2771_MONOMER or MetaCyc_GHYX_245_MONOMER | -
R07396 | 4-methylthio-2-oxobutanoate + L-glutamate ⇌ 2-oxoglutarate + L-methionine zwitterion | intracellular | 2.6.1.2, 2.6.1.42, 2.6.1.5, 2.6.1.57, 2.6.1.6, 2.6.1.73 | EBC_RS15785 [EbC_28130] or EBC_RS03120 [EbC_03190] | -
L-cysteate:2-oxoglutarate aminotransferase | 2-oxoglutarate + L-cysteate(1-) ⇌ 3-sulfonatopyruvate(2-) + L-glutamate | intracellular | 2.6.1.1 | EBC_RS09345 [EbC_15200] or EBC_RS20445 [EbC_37460] or EBC_RS21215 [EbC_39030] or MetaCyc_GHYX_1574_MONOMER or MetaCyc_GHYX_3835_MONOMER | -
3-sulfino-L-alanine:2-oxoglutarate aminotransferase | 2-oxoglutarate + 3-sulfino-L-alanine ⇌ 3-sulfinyl-pyruvate + L-glutamate | intracellular | 2.6.1.-, 2.6.1.1 | EBC_RS09345 [EbC_15200] or EBC_RS20445 [EbC_37460] or EBC_RS21215 [EbC_39030] | -
L-Cysteine:2-oxoglutarate aminotransferase | 2-oxoglutarate + L-cysteine zwitterion ⇌ 3-mercaptopyruvate + L-glutamate | intracellular | 2.6.1.1, 2.6.1.3 | EBC_RS09345 [EbC_15200] or EBC_RS20445 [EbC_37460] or EBC_RS21215 [EbC_39030] | -
3-Mercaptopyruvate:cyanide sulfurtransferase | pyruvate + trioxidosulfanidosulfate(1-) ⇌ 3-mercaptopyruvate + HSO(3)(-) | intracellular | 2.8.1.2 | sseA [EbC_33830] | -
L-cysteine:2-oxoglutarate aminotransferase | 2-oxoglutarate + L-cysteine zwitterion ⇌ 3-mercaptopyruvate + glutamate(1-) | intracellular | 2.6.1.1 | EBC_RS09345 [EbC_15200] or EBC_RS20445 [EbC_37460] or EBC_RS21215 [EbC_39030] | -
O-acetyl-L-homoserine acetate-lyase (L-homocysteine forming) | H(+) + thioredoxin + trioxidosulfanidosulfate(1-) + O-acetyl-L-homoserine zwitterion ⇌ homocysteine zwitterion + thioredoxin disulfide + acetate + HSO(3)(-) | intracellular | 2.5.1.49 | metB [EbC_01640] or EBC_RS19165 [EbC_34860] | -
O3-acetyl-L-serine:hydrogen-sulfide 2-amino-2-carboxyethyltransferase | acetate + L-cysteine zwitterion ⇌ O-acetyl-L-serine zwitterion + hydrogen sulfide | intracellular | 2.5.1.47, 2.5.1.49, 2.5.1.65, 4.2.99.8 | EBC_RS06775 [EbC_10180] or cysK [EbC_32730] or cysM [EbC_32890] or MetaCyc_GHYX_1061_MONOMER or MetaCyc_GHYX_3365_MONOMER or MetaCyc_GHYX_2129_MONOMER or MetaCyc_GHYX_3349_MONOMER | -
O3-Acetyl-L-serine acetate-lyase (adding hydrogen sulfide) | H(+) + S-sulfo-L-cysteine + acetate ⇌ trioxidosulfanidosulfate(1-) + O-acetyl-L-serine zwitterion | intracellular | 2.5.1.47, 2.5.1.48 | cysM [EbC_32890] or MetaCyc_GHYX_1061_MONOMER or MetaCyc_GHYX_3365_MONOMER or MetaCyc_GHYX_2129_MONOMER or MetaCyc_GHYX_3349_MONOMER | -
O4-succinyl-L-homoserine:hydrogen sulfide S-(3-amino-3-carboxypropyl)transferase | O-succinyl-L-homoserinate(1-) + hydrogen sulfide ⇌ homocysteine zwitterion + succinate(2-) | intracellular | 2.5.1.-, 2.5.1.48, 4.2.99.9 | metB [EbC_01640] or EBC_RS19165 [EbC_34860] | -
S-Adenosyl-L-methionine:L-homocysteine S-methyltransferase | H(+) + S-adenosyl-L-homocysteine + L-methionine zwitterion ⇌ homocysteine zwitterion + S-adenosyl-L-methionine | intracellular | 2.1.1.-, 2.1.1.10 | mmuM [EbC_34360] or metE [EbC_02290] or metH [EbC_02880] or EBC_RS06535 [EbC_09690] or EBC_RS15255 [EbC_27050] | -
S-adenosyl-L-methionine carboxy-lyase [(5-deoxy-5-adenosyl)(3-aminopropyl)methylsulfonium-forming] | H(+) + S-adenosyl-L-methionine ⇌ CO(2) + S-adenosylmethioninaminium | intracellular | 4.1.1.50 | speD [EbC_07710] or MetaCyc_GHYX_807_MONOMER | -
S-adenosylmethioninamine:putrescine 3-aminopropyltransferase | H(+) + spermidine(3+) + 5'-S-methyl-5'-thioadenosine ⇌ putrescine + S-adenosylmethioninaminium | intracellular | 2.5.1.16 | speE [EbC_07720] or MetaCyc_GHYX_4812_MONOMER or MetaCyc_GHYX_808_MONOMER | -
S-adenosylmethioninamine:spermidine 3-aminopropyltransferase | H(+) + 5'-S-methyl-5'-thioadenosine + spermine(4+) ⇌ spermidine(3+) + S-adenosylmethioninaminium | intracellular | 2.5.1.16, 2.5.1.22 | speE [EbC_07720] | -
ATP:L-methionine S-adenosyltransferase | H2O + ATP + L-methionine zwitterion ⇌ diphosphate(3-) + S-adenosyl-L-methionine + phosphate | intracellular | 2.5.1.6 | metK [EbC_36630] or MetaCyc_GHYX_3751_MONOMER | -
S-Adenosyl-L-methionine:DNA (cytosine-5-)-methyltransferase | H(+) + a DNA 5-methylcytosine + S-adenosyl-L-homocysteine ⇌ DNA-Cytosines + S-adenosyl-L-methionine | intracellular | 2.1.1.37 | EBC_RS15140 [EbC_26820] or EBC_RS24720 [EbC_32190] or MetaCyc_GHYX_4860_MONOMER | -
S-(5-deoxy-D-ribos-5-yl)-L-homocysteine homocysteine-lyase [(4S)-4,5-dihydroxypentan-2,3-dione-forming] | homocysteine zwitterion + (S)-4,5-dihydroxypentane-2,3-dione ⇌ S-(5-deoxy-D-ribos-5-yl)-L-homocysteine zwitterion | intracellular | 4.4.1.21 | luxS [EbC_34760] or MetaCyc_GHYX_3556_MONOMER | -
S-Adenosyl-L-homocysteine homocysteinylribohydrolase | adenine + S-(5-deoxy-D-ribos-5-yl)-L-homocysteine zwitterion ⇌ S-adenosyl-L-homocysteine + H2O | intracellular | 3.2.2.9 | mtnN [EbC_08020] or MetaCyc_GHYX_838_MONOMER | -
Trimethylaminoacetate:L-homosysteine S-methyltransferase | homocysteine zwitterion + betaine ⇌ N,N-dimethylglycine zwitterion + L-methionine zwitterion | intracellular | 2.1.1.5 | metE [EbC_02290] or metH [EbC_02880] or EBC_RS06535 [EbC_09690] or EBC_RS15255 [EbC_27050] or mmuM [EbC_34360] | -
L-methionine methanethiol-lyase (deaminating;2-oxobutanoate-forming) | H2O + L-methionine zwitterion ⇌ NH4(+) + 2-oxobutanoate + methanethiol | intracellular | 4.4.1.11 | EBC_RS05520 [EbC_07760] or MetaCyc_GHYX_812_MONOMER | -
O-Succinyl-L-homoserine succinate-lyase (deaminating; 2-oxobutanoate-forming) | H(+) + H2O + O-succinyl-L-homoserinate(1-) ⇌ 2 H(+) + NH4(+) + 2-oxobutanoate + succinate(2-) | intracellular | 2.5.1.48, 4.2.99.9 | metB [EbC_01640] or EBC_RS19165 [EbC_34860] or MetaCyc_GHYX_718_MONOMER or MetaCyc_GHYX_3571_MONOMER or MetaCyc_GHYX_168_MONOMER | -
L-cystathionine cysteine-lyase (deaminating; 2-oxobutanoate-forming) | H2O + L-cystathionine dizwitterion ⇌ NH4(+) + 2-oxobutanoate + L-cysteine zwitterion | intracellular | 4.4.1.1 | MetaCyc_GHYX_3365_MONOMER | -
L-Cysteine hydrogen-sulfide-lyase (deaminating; pyruvate-forming) | H2O + L-cysteine zwitterion ⇌ H(+) + NH4(+) + pyruvate + hydrogen sulfide | intracellular | 4.1.99.1, 4.4.1.1, 4.4.1.8 | EBC_RS11665 [EbC_19690] or EBC_RS14360 [EbC_25230] or metC [EbC_38250] | -
D-cysteine sulfide-lyase (deaminating; pyruvate-forming) | H2O + D-cysteine zwitterion ⇌ H(+) + NH4(+) + pyruvate + hydrogen sulfide | intracellular | 4.4.1.15 | EBC_RS14910 [EbC_26330] or MetaCyc_GHYX_2698_MONOMER | -
O-acetyl-L-homoserine:hydrogen sulfide S-(3-amino-3-carboxypropyl)transferase | O-acetyl-L-homoserine zwitterion + hydrogen sulfide ⇌ homocysteine zwitterion + acetate | intracellular | 2.5.1.49, 4.2.99.10, 4.2.99.8 | metB [EbC_01640] or EBC_RS19165 [EbC_34860] or MetaCyc_GHYX_2771_MONOMER | -
O-Acetyl-L-homoserine succinate-lyase (adding cysteine) | H(+) + acetate + L-cystathionine dizwitterion ⇌ L-cysteine zwitterion + O-acetyl-L-homoserine zwitterion | intracellular | 2.5.1.48, 2.5.1.49, 4.2.99.9 | metB [EbC_01640] or EBC_RS19165 [EbC_34860] or MetaCyc_GHYX_718_MONOMER or MetaCyc_GHYX_3571_MONOMER | -
O-Succinyl-L-homoserine succinate-lyase (adding cysteine) | H(+) + succinate(2-) + L-cystathionine dizwitterion ⇌ L-cysteine zwitterion + O-succinyl-L-homoserinate(1-) | intracellular | 2.5.1.48, 4.2.99.9 | metB [EbC_01640] or EBC_RS19165 [EbC_34860] or MetaCyc_GHYX_718_MONOMER or MetaCyc_GHYX_3571_MONOMER or MetaCyc_GHYX_168_MONOMER | -
L-Cysteine:oxygen oxidoreductase | H(+) + 3-sulfino-L-alanine ⇌ dioxygen + L-cysteine zwitterion | intracellular | 1.13.11.20 | MetaCyc_GHYX_3331_MONOMER | -
1,2-dihydroxy-5-(methylthio)pent-1-en-3-one:oxygen oxidoreductase (formate-forming) | H(+) + 4-methylthio-2-oxobutanoate + formate ⇌ dioxygen + 1,2-dihydroxy-3-keto-5-methylthiopentene | intracellular | 1.13.11.54 | EBC_RS06040 [EbC_08710] | -
1,2-dihydroxy-5-(methylthio)pent-1-en-3-one:oxygen oxidoreductase (formate- and CO-forming) | H(+) + dioxygen + 1,2-dihydroxy-3-keto-5-methylthiopentene ⇌ H(+) + 3-(methylthio)propionate + carbon monoxide(1+) + formate | intracellular | 1.13.11.53 | EBC_RS06040 [EbC_08710] | -
2-hydroxy-5-(methylthio)-3-oxopent-1-enyl phosphate phosphohydrolase | H2O + 5-(methylsulfanyl)-2,3-dioxopentyl phosphate(2-) ⇌ H(+) + 1,2-dihydroxy-3-keto-5-methylthiopentene + phosphate | intracellular | 3.1.3.77, 3.1.3.87 | mtnC [EbC_08700] | -
L-Methionine:oxygen oxidoreductase (deaminating) | H2O + dioxygen + L-methionine zwitterion ⇌ NH4(+) + hydrogen peroxide + 4-methylthio-2-oxobutanoate | intracellular | 1.4.3.2 | EBC_RS03120 [EbC_03190] or EBC_RS15785 [EbC_28130] | -
L-Cystine L-Cysteine-lyase (deaminating) | H2O + L-cystine zwitterion ⇌ NH4(+) + pyruvate + 3-disulfanyl-L-alanine zwitterion | intracellular | 4.4.1.1, 4.4.1.8 | EBC_RS11665 [EbC_19690] or EBC_RS14360 [EbC_25230] or metC [EbC_38250] | -
Succinyl-CoA:L-homoserine O-succinyltransferase | CoA + O-succinyl-L-homoserinate(1-) ⇌ L-homoserine zwitterion + succinyl-CoA(5-) | intracellular | 2.3.1.46 | metA [EbC_02810] | -
S-methyl-5-thio-D-ribulose-1-phosphate hydro-lyase | H2O + 5-(methylsulfanyl)-2,3-dioxopentyl phosphate(2-) ⇌ S-methyl-5-thio-D-ribulose 1-phosphate(2-) | intracellular | 4.2.1.109 | EBC_RS06030 [EbC_08690] | -
5-Methylthio-5-deoxy-D-ribose-1-phosphate ketol-isomerase | S-methyl-5-thio-alpha-D-ribose 1-phosphate(2-) ⇌ S-methyl-5-thio-D-ribulose 1-phosphate(2-) | intracellular | 5.3.1.23 | mtnA [EbC_08740] or MetaCyc_GHYX_917_MONOMER | -
ATP:S5-methyl-5-thio-D-ribose 1-phosphotransferase | H(+) + S-methyl-5-thio-alpha-D-ribose 1-phosphate(2-) + ADP ⇌ ATP + 5-S-methyl-5-thio-alpha-D-ribofuranose | intracellular | 2.7.1.100 | mtnK [EbC_08750] or MetaCyc_GHYX_918_MONOMER | -
Methylthioadenosine methylthioribohydrolase | adenine + 5-S-methyl-5-thio-alpha-D-ribofuranose ⇌ 5'-S-methyl-5'-thioadenosine + H2O | intracellular | 3.2.2.16, 3.2.2.9 | mtnN [EbC_08020] or MetaCyc_GHYX_838_MONOMER | -
3-Sulfino-L-alanine 4-carboxy-lyase | H(+) + 3-sulfino-L-alanine ⇌ L-alanine zwitterion + sulfur dioxide | intracellular | 4.1.1.12 | EBC_RS04325 [EbC_05500] | -

Genes: EBC_RS02210, lysC, thrA, MetaCyc_GHYX_696_MONOMER, MetaCyc_GHYX_169_MONOMER, MetaCyc_GHYX_325_MONOMER, asd, MetaCyc_GHYX_3181_MONOMER, MetaCyc_GHYX_4321_MONOMER, EBC_RS15785, EBC_RS03120, EBC_RS06040, EBC_RS06030, mtnA, MetaCyc_GHYX_917_MONOMER, mtnK, MetaCyc_GHYX_918_MONOMER, mtnN, MetaCyc_GHYX_838_MONOMER, speE, MetaCyc_GHYX_4812_MONOMER, MetaCyc_GHYX_808_MONOMER, speD, MetaCyc_GHYX_807_MONOMER, metH, metE, EBC_RS06535, EBC_RS15255, mmuM, MetaCyc_GHYX_2771_MONOMER, MetaCyc_GHYX_316_MONOMER, EBC_RS11665, EBC_RS14360, metC, MetaCyc_GHYX_2031_MONOMER, MetaCyc_GHYX_3914_MONOMER, MetaCyc_GHYX_1012_MONOMER, MetaCyc_GHYX_245_MONOMER, metK, MetaCyc_GHYX_3751_MONOMER, EBC_RS15140, EBC_RS24720, MetaCyc_GHYX_4860_MONOMER, luxS, MetaCyc_GHYX_3556_MONOMER, metB, EBC_RS19165, EBC_RS05520, MetaCyc_GHYX_812_MONOMER, mtnC, EBC_RS06775, cysK, cysM, MetaCyc_GHYX_1061_MONOMER, MetaCyc_GHYX_3365_MONOMER, MetaCyc_GHYX_2129_MONOMER, MetaCyc_GHYX_3349_MONOMER, cysE, MetaCyc_GHYX_92_MONOMER, EBC_RS14035, EBC_RS09345, EBC_RS20445, EBC_RS21215, MetaCyc_GHYX_1574_MONOMER, MetaCyc_GHYX_3835_MONOMER, EBC_RS14910, MetaCyc_GHYX_2698_MONOMER, sseA, EBC_RS10445, MetaCyc_GHYX_1789_MONOMER, metA, MetaCyc_GHYX_718_MONOMER, MetaCyc_GHYX_3571_MONOMER, MetaCyc_GHYX_168_MONOMER, EBC_RS04325, MetaCyc_GHYX_3331_MONOMER

Subsystem: Cysteine and methionine metabolism